AGORA 1.03 Actinomyces urogenitalis DSM 15434: Propanoate metabolism
Organism: Actinomyces urogenitalis DSM 15434
8 reactions and 11 genes.

reaction | equation | compartment | EC | gene rule | PMID
2-Hydroxybutyrate:NAD+ Oxidoreductase | 2-Hydroxybutyrate + NAD+ <-> 2-Oxobutanoate + H+ + NADH | cytosol | 1.1.1.27 | g.1979.peg.1704 | -
2-Oxobutanoate formate lyase | 2-Oxobutanoate + CoA -> Formate + Propanoyl-CoA | cytosol | 2.3.1, 2.3.1.54 | g.1979.peg.1027 or g.1979.peg.1217 | -
Phosphate acetyltransferase | phosphate + Propanoyl-CoA -> CoA + Propanoyl phosphate | cytosol | 2.3.1.222, 2.3.1.8 | g.1979.peg.1099 | -
Propionate kinase | ADP + Propanoyl phosphate <-> ATP + propionate | cytosol | 2.7.2.15 | g.1979.peg.1478 | -
S 2 Methyl 3 oxopropanoyl CoA pyruvate carboxyltransferase | (S)-methylmalonyl-CoA(5-) + pyruvate <-> Oxaloacetate + Propanoyl-CoA | cytosol | - | g.1979.peg.446 | -
Malonyl CoA pyruvate carboxytransferase | Malonyl-CoA + pyruvate <-> Acetyl-CoA + Oxaloacetate | cytosol | - | g.1979.peg.446 | -
Acetoacetyl Coenzyme A:Acetate Coa-Transferase | acetoacetate + ATP + CoA -> Acetoacetyl-CoA + AMP + Diphosphate | cytosol | 6.2.1.16 | unknown gene and (g.1979.peg.26 or g.1979.peg.2052 or g.1979.peg.2075 or g.1979.peg.313) | -
3-Oxopropanoate:NADP+ oxidoreductase (decarboxylating, CoA-acetylating) | CoA + 3-oxopropanoate + NADP+ <-> H+ + Malonyl-CoA + NADPH | cytosol | - | g.1979.peg.1312 | -

Genes: g.1979.peg.1704, g.1979.peg.26, g.1979.peg.2052, g.1979.peg.2075, g.1979.peg.313, g.1979.peg.446, g.1979.peg.1312, g.1979.peg.1027, g.1979.peg.1217, g.1979.peg.1478, g.1979.peg.1099